Benzoxazinoid biosynthesis in Xanthomonas axonopodis pv. citri (strain 306)
Subsystem of Path2Models BMID000000141738, a genome-scale metabolic model of Xanthomonas axonopodis pv. citri (strain 306). It holds 1 reaction and 3 genes.
The model assigns no subsystems; reactions are grouped by the KEGG pathway of their KEGG reaction, so a group may be only a fragment of its pathway. Arrows are two-way because the pipeline did not curate directions.

1. (1S,2R)-1-C-(indol-3-yl)glycerol 3-phosphate D-glyceraldehyde-3-phosphate-lyase (MNXR5141_i), EC 4.1.2.8, 4.2.1.20
   indole + D-glyceraldehyde 3-phosphate <=> (1S,2R)-1-C-(indol-3-yl)glycerol 3-phosphate(2-)  (intracellular)
   Genes: XAC2716 or MetaCyc_GH55_2716_MONOMER or MetaCyc_GH55_2717_MONOMER

Genes: XAC2716, MetaCyc_GH55_2716_MONOMER, MetaCyc_GH55_2717_MONOMER